Organism: Escherichia coli O127:H6 str. E2348/69
Category: Metabolite Pathway / Metabolic
Propagated by homology from SMP0000783

Description:
2,3-Dihydroxybenzoate is created from chorismate through isochorismate and 2,3-dihydroxy-2,3-dihydrobenzoate. The biosynthesis of 2,3-dihydroxybenzoate starts from chorismate being converted into isochorismate through isochorismate synthase entC. The N-terminal isochorismate lyase domain of EntB adds hydrogen to the pyruvate group of isochorismate to create 2,3-dihydro-2,3-dihydroxybenzoate. this latter compound to 2,3-dihydroxybenzoate is then converted by the catalyzation of EntA dehydrogenase. This compound then interacts with L-serine and ATP through the enterobactin synthase protein complex resulting in the production of enterobactin. Enterobactin is exported into the periplasmic space through the enterobactin exporter entS. Enterobactin is then exported into the environment through the outer membrane protein TolC. In the environment, enterobactin reacts with iron to produce ferric enterobactin. It is then imported into the periplasmic space through a ferric enterobactin outer membrane transport complex. Ferric enterobactin continues it's journey and enters the cytoplasm via a ferric enterobactin ABC transporter. Once inside the cytoplasm, ferric enterobactin spontaneously releases the iron ion from the enterobactin. Alternatively, it can react with water through an enterochelin esterase resulting in the release of 2,3-dihydroxybenzoylserine, Fe3+, and hydrogen ions.

References:
PMID 2536681, PMID 8655506, PMID 9795253, PMID 2521621, PMID 2139796, PMID 2521622, PMID 2974033, PMID 9278503, PMID 16738553, PMID 21166461, PMID 2533240, PMID 2526281, PMID 8905232, PMID 1826089, PMID 3040679, PMID 2525505

Pathway: Biosynthesis of Siderophore Group Nonribosomal Peptides (SMP0379021)